C5-Branched dibasic acid metabolism - Yersinia pestis Z176003
KEGG pathway ypz00660
Organism: Yersinia pestis Z176003 (Prokaryotes > Bacteria > Enterobacteria > Yersinia)
Genes are placed on KEGG's reference pathway by orthology. The organism may not use every step.
Class: Metabolism > Carbohydrate metabolism

[Isoleucine biosynthesis, pyruvate => 2-oxobutanoate (module M00535, partly present)]
1) Pyruvate => (R)-2-Methylmalate. Reaction R07399. No gene is listed for this step.
2) (R)-2-Methylmalate <=> 2-Methylmaleate. (R)-2-Methylmalate <=> 2-Methylmaleate + H2O (R03896, EC 4.2.1.35). Catalysed by 3-isopropylmalate/(R)-2-methylmalate dehydratase large subunit: leuC (YPZ3_0513); 3-isopropylmalate/(R)-2-methylmalate dehydratase small subunit: leuD (YPZ3_0512).
3) 2-Methylmaleate <=> D-erythro-3-Methylmalate. 2-Methylmaleate + H2O <=> D-erythro-3-Methylmalate (R03898, EC 4.2.1.35). Catalysed by 3-isopropylmalate/(R)-2-methylmalate dehydratase large subunit: leuC; 3-isopropylmalate/(R)-2-methylmalate dehydratase small subunit: leuD.
4) D-erythro-3-Methylmalate <=> 2-Oxobutanoate. 2-Oxobutanoate + CO2 + NADH + H+ <=> D-erythro-3-Methylmalate + NAD+ (R00994, EC 1.1.1.85). Catalysed by 3-isopropylmalate dehydrogenase: YPZ3_0514.

[Further reactions]
Pyruvate => Parapyruvate. Parapyruvate <=> 2 Pyruvate (R00008, EC 4.1.3.17). Catalysed by 4-hydroxy-4-methyl-2-oxoglutarate aldolase: YPZ3_0075.
Pyruvate => (S)-2-Acetolactate. (S)-2-Acetolactate + CO2 <=> 2 Pyruvate (R00226, EC 2.2.1.6). Catalysed by acetolactate synthase I/II/III large subunit: YPZ3_0519, YPZ3_1578, ilvG (YPZ3_3442); acetolactate synthase I/III small subunit: ilvH (YPZ3_0520), ilvN (YPZ3_1577).
Itaconate <=> Itaconyl-CoA. ATP + Itaconate + CoA <=> ADP + Orthophosphate + Itaconyl-CoA (R02404, EC 6.2.1.5). Catalysed by succinyl-CoA synthetase alpha subunit: sucD (YPZ3_1013); succinyl-CoA synthetase beta subunit: sucC (YPZ3_1012).
